unknown_taxon_SEED_model (freiburgermsu/CommScores): One carbon pool by folate
Organism: an organism or community that the file does not name
9 reactions and 11 genes.
The model file names no subsystems; reactions are grouped by the subsystem or pathway that their identifiers have in BiGG, VMH, KEGG or MetaCyc, so a group may be only a fragment of its pathway.

1. 5-methyltetrahydrofolate:NADP+ oxidoreductase (rxn00910_c0), EC 1.5.1.20
   NADP + 5-Methyltetrahydrofolate ⇌ NADPH + H+ + 5-10-Methylenetetrahydrofolate  (cytosol)
   Genes: PAg3_S12_assembly.RAST.CDS.4224 or PAg3_S12_assembly.RAST.CDS.4224_mRNA

2. 5,10-methylenetetrahydrofolate:NADP+ oxidoreductase (rxn00907_c0), EC 1.5.1.5
   NADP + 5-10-Methylenetetrahydrofolate ⇌ NADPH + 5-10-Methenyltetrahydrofolate  (cytosol)
   Genes: PAg3_S12_assembly.RAST.CDS.3089

3. 5,10-Methenyltetrahydrofolate 5-hydrolase(decyclizing) (rxn01211_c0), EC 3.5.4.9
   H2O + 5-10-Methenyltetrahydrofolate ⇌ H+ + 10-Formyltetrahydrofolate  (cytosol)
   Genes: PAg3_S12_assembly.RAST.CDS.3089

4. rxn03005 (rxn03005_c0), EC 2.1.2.2
   2 H+ + Tetrahydrofolate + N-Formyl-GAR ⇌ H2O + 5-10-Methenyltetrahydrofolate + GAR  (cytosol)
   Genes: PAg3_S12_assembly.RAST.CDS.3846 or PAg3_S12_assembly.RAST.CDS.3846_mRNA

5. S Aminomethyldihydrolipoylprotein 6S tetrahydrofolate aminomethyltransferase ammonia forming (rxn01652_c0), EC 2.1.2.10
   H2O + 5-10-Methenyltetrahydrofolate ⇌ H+ + 5-Formyltetrahydrofolate  (cytosol)
   Genes: PAg3_S12_assembly.RAST.CDS.3890 or PAg3_S12_assembly.RAST.CDS.3890_mRNA

6. 5-Formyltetrahydrofolate cyclo-ligase (ADP-forming) (rxn01653_c0), EC 6.3.3.2
   ATP + 5-Formyltetrahydrofolate → ADP + Phosphate + 5-10-Methenyltetrahydrofolate  (cytosol)
   Genes: PAg3_S12_assembly.RAST.CDS.2682 or PAg3_S12_assembly.RAST.CDS.2682_mRNA

7. 5-methyltetrahydrofolate:NAD+ oxidoreductase (rxn04954_c0), EC 1.5.1.20
   NAD + 5-Methyltetrahydrofolate ⇌ NADH + H+ + 5-10-Methylenetetrahydrofolate  (cytosol)
   Genes: PAg3_S12_assembly.RAST.CDS.4224 or PAg3_S12_assembly.RAST.CDS.4224_mRNA

8. 5,6,7,8-Tetrahydrofolate:NADP+ oxidoreductase (rxn00686_c0), EC 1.5.1.3
   NADP + Tetrahydrofolate ⇌ NADPH + H+ + Dihydrofolate  (cytosol)
   Genes: PAg3_S12_assembly.RAST.CDS.1230 or PAg3_S12_assembly.RAST.CDS.1230_mRNA

9. Dihydrofolate:NADP+ oxidoreductase (rxn01602_c0), EC 1.5.1.3
   NADP + Dihydrofolate ⇌ NADPH + H+ + Folate  (cytosol)
   Genes: PAg3_S12_assembly.RAST.CDS.1230 or PAg3_S12_assembly.RAST.CDS.1230_mRNA